# Biosynthesis of secondary metabolites - Bacillus cereus E33L (part 3 of 3)
KEGG pathway bcz01110
Organism: Bacillus cereus E33L (Prokaryotes > Bacteria > Bacilli > Bacillus)
The steps and any description are KEGG's general ones. This genome's genes are matched to them by orthology.

Further reactions:
Phosphatidate <=> 1-Acyl-sn-glycerol 3-phosphate. Phosphatidate + CoA <=> 1-Acyl-sn-glycerol 3-phosphate + Acyl-CoA (R02241, EC 2.3.1.51). Catalysed by 1-acyl-sn-glycerol-3-phosphate acyltransferase: BCE33L0197, plsC (BCE33L2024).
Phosphatidylcholine <=> 1,2-Diacyl-sn-glycerol. Phosphatidylcholine + H2O <=> 1,2-Diacyl-sn-glycerol + Choline phosphate (R01312, EC 3.1.4.3). Catalysed by phospholipase C: plc (BCE33L0588).
1,2-Diacyl-sn-glycerol <=> Phosphatidate. ATP + 1,2-Diacyl-sn-glycerol <=> ADP + Phosphatidate (R02240, EC 2.7.1.107). Catalysed by diacylglycerol kinase (ATP): BCE33L0294.
Phosphatidylethanolamine <=> 1,2-Diacyl-sn-glycerol. Phosphatidylethanolamine + H2O <=> 1,2-Diacyl-sn-glycerol + Ethanolamine phosphate (R02052, EC 3.1.4.3). Catalysed by phospholipase C: plc.
ADP <=> ATP. ATP + NDP <=> ADP + Nucleoside triphosphate (R00331, EC 2.7.4.6). Catalysed by nucleoside-diphosphate kinase: ndk (BCE33L1397).
L-Ornithine <=> L-Glutamate 5-semialdehyde. L-Ornithine + 2-Oxoglutarate <=> L-Glutamate 5-semialdehyde + L-Glutamate (R00667, EC 2.6.1.13). Catalysed by ornithine--oxo-acid transaminase: rocD (BCE33L1050).
L-Glutamate 5-semialdehyde <=> L-Glutamyl 5-phosphate. L-Glutamate 5-semialdehyde + Orthophosphate + NADP+ <=> L-Glutamyl 5-phosphate + NADPH + H+ (R03313, EC 1.2.1.41). Catalysed by glutamate-5-semialdehyde dehydrogenase: proA (BCE33L2711).
N-Acetyl-L-glutamate 5-semialdehyde <=> N-Acetyl-L-glutamate 5-phosphate. N-Acetyl-L-glutamate 5-semialdehyde + Orthophosphate + NADP+ <=> N-Acetyl-L-glutamate 5-phosphate + NADPH + H+ (R03443, EC 1.2.1.38). Catalysed by N-acetyl-gamma-glutamyl-phosphate reductase: argC (BCE33L3887).
S-Adenosylmethioninamine + Putrescine <=> Spermidine. S-Adenosylmethioninamine + Putrescine <=> 5'-Methylthioadenosine + Spermidine (R01920, EC 2.5.1.16). Catalysed by spermidine synthase: speE (BCE33L4905), speE (BCE33L5067).
sn-Glycerol 3-phosphate <=> Glycerone phosphate. sn-Glycerol 3-phosphate + NAD+ <=> Glycerone phosphate + NADH + H+ (R00842, EC 1.1.1.94). Catalysed by glycerol-3-phosphate dehydrogenase (NAD(P)+): gpsA (BCE33L1387).
sn-Glycerol 3-phosphate <=> Glycerone phosphate. sn-Glycerol 3-phosphate + NADP+ <=> Glycerone phosphate + NADPH + H+ (R00844, EC 1.1.1.94). Catalysed by glycerol-3-phosphate dehydrogenase (NAD(P)+): gpsA.
sn-Glycerol 3-phosphate <=> Glycerone phosphate. sn-Glycerol 3-phosphate + FAD <=> Glycerone phosphate + FADH2 (R00848, EC 1.1.5.3). Catalysed by glycerol-3-phosphate dehydrogenase: glpD (BCE33L0939).
sn-Glycerol 3-phosphate <=> 1-Acyl-sn-glycerol 3-phosphate. Acyl phosphate + sn-Glycerol 3-phosphate <=> 1-Acyl-sn-glycerol 3-phosphate + Orthophosphate (R12241, EC 2.3.1.275). Catalysed by acyl phosphate:glycerol-3-phosphate acyltransferase: BCE33L3311, pE33L466_0417.
D-Ribulose 5-phosphate <=> D-Xylulose 5-phosphate (R01529, EC 5.1.3.1). Catalysed by ribulose-phosphate 3-epimerase: rpe (BCE33L3619).
2-Polyprenyl-6-methoxy-1,4-benzoquinone <=> 2-Polyprenyl-3-methyl-6-methoxy-1,4-benzoquinone. 2-Polyprenyl-6-methoxy-1,4-benzoquinone + S-Adenosyl-L-methionine <=> 2-Polyprenyl-3-methyl-6-methoxy-1,4-benzoquinone + S-Adenosyl-L-homocysteine (R08774). Catalysed by demethylmenaquinone methyltransferase / 2-methoxy-6-polyprenyl-1,4-benzoquinol methylase: menG.
D-Fructose 6-phosphate <=> D-Fructose 1,6-bisphosphate. ATP + D-Fructose 6-phosphate <=> ADP + D-Fructose 1,6-bisphosphate (R00756, EC 2.7.1.11). Catalysed by 6-phosphofructokinase 1: pfk (BCE33L4340).
D-Fructose 1,6-bisphosphate <=> Glycerone phosphate + D-Glyceraldehyde 3-phosphate (R01068, EC 4.1.2.13). Catalysed by fructose-bisphosphate aldolase, class II: fba (BCE33L2256), BCE33L5035, fba (pE33L466_0305).
D-Glyceraldehyde 3-phosphate <=> Glycerone phosphate (R01015, EC 5.3.1.1). Catalysed by triosephosphate isomerase (TIM): tpi (BCE33L4826).
D-Glyceraldehyde 3-phosphate <=> 3-Phospho-D-glyceroyl phosphate. D-Glyceraldehyde 3-phosphate + Orthophosphate + NAD+ <=> 3-Phospho-D-glyceroyl phosphate + NADH + H+ (R01061, EC 1.2.1.12, 1.2.1.59). Catalysed by glyceraldehyde 3-phosphate dehydrogenase (phosphorylating): gap (BCE33L4828); glyceraldehyde-3-phosphate dehydrogenase (NAD(P)+) (phosphorylating): gap (BCE33L4324).
D-Glyceraldehyde 3-phosphate <=> 3-Phospho-D-glyceroyl phosphate. D-Glyceraldehyde 3-phosphate + Orthophosphate + NADP+ <=> 3-Phospho-D-glyceroyl phosphate + NADPH + H+ (R01063, EC 1.2.1.59). Catalysed by glyceraldehyde-3-phosphate dehydrogenase (NAD(P)+) (phosphorylating): gap.
D-Glyceraldehyde 3-phosphate + D-Fructose 6-phosphate <=> D-Erythrose 4-phosphate + D-Xylulose 5-phosphate. D-Fructose 6-phosphate + D-Glyceraldehyde 3-phosphate <=> D-Erythrose 4-phosphate + D-Xylulose 5-phosphate (R01067, EC 2.2.1.1). Catalysed by transketolase: tkt (BCE33L3082), tkt (BCE33L3388).
D-Glyceraldehyde 3-phosphate + Sedoheptulose 7-phosphate <=> D-Xylulose 5-phosphate + D-Ribose 5-phosphate. Sedoheptulose 7-phosphate + D-Glyceraldehyde 3-phosphate <=> D-Ribose 5-phosphate + D-Xylulose 5-phosphate (R01641, EC 2.2.1.1). Catalysed by transketolase: tkt.
D-Ribose 5-phosphate <=> 5-Phospho-alpha-D-ribose 1-diphosphate. ATP + D-Ribose 5-phosphate <=> AMP + 5-Phospho-alpha-D-ribose 1-diphosphate (R01049, EC 2.7.6.1). Catalysed by ribose-phosphate pyrophosphokinase: prs (BCE33L0045).
D-Ribose 5-phosphate <=> D-Ribulose 5-phosphate (R01056, EC 5.3.1.6). Catalysed by ribose 5-phosphate isomerase A: rpiA (BCE33L2521); ribose 5-phosphate isomerase B: rpi (BCE33L5017).
D-Glyceraldehyde 3-phosphate + Sedoheptulose 7-phosphate <=> D-Erythrose 4-phosphate + D-Fructose 6-phosphate. Sedoheptulose 7-phosphate + D-Glyceraldehyde 3-phosphate <=> D-Erythrose 4-phosphate + D-Fructose 6-phosphate (R08575, EC 2.2.1.2). Catalysed by transaldolase: tal (BCE33L0580), tal (BCE33L3080).
D-Fructose 6-phosphate <=> D-Fructose 1,6-bisphosphate. D-Fructose 1,6-bisphosphate + H2O <=> D-Fructose 6-phosphate + Orthophosphate (R00762, EC 3.1.3.11). Catalysed by fructose-1,6-bisphosphatase II: fbp (BCE33L4688), BCE33L5033.
2-Oxoadipate <=> Glutaryl-CoA. 2-Oxoadipate + CoA + NAD+ <=> Glutaryl-CoA + CO2 + NADH + H+ (R01933, EC 1.2.1.-). Catalysed by dihydrolipoyl dehydrogenase: acoL, pdhD, bfmbC; 2-oxoglutarate dehydrogenase E2 component (dihydrolipoamide succinyltransferase): odhB.
Indole <=> L-Tryptophan. L-Serine + Indole <=> L-Tryptophan + H2O (R00674, EC 4.2.1.20). Catalysed by tryptophan synthase alpha chain: trpA; tryptophan synthase beta chain: trpB.
S-Adenosyl-L-methionine <=> S-Adenosylmethioninamine. S-Adenosyl-L-methionine + H+ <=> S-Adenosylmethioninamine + CO2 (R00178, EC 4.1.1.50). Catalysed by S-adenosylmethionine decarboxylase: speD (BCE33L4323), speD (BCE33L4906).
2,3,4,5-Tetrahydrodipicolinate <=> N-Acetyl-L-2-amino-6-oxopimelate. 2,3,4,5-Tetrahydrodipicolinate + Acetyl-CoA + H2O <=> N-Acetyl-L-2-amino-6-oxopimelate + CoA (R04364, EC 2.3.1.89). Catalysed by tetrahydrodipicolinate N-acetyltransferase: BCE33L3739.
L-Arginine <=> Urea + L-Ornithine. L-Arginine + H2O <=> L-Ornithine + Urea (R00551, EC 3.5.3.1). Catalysed by arginase: rocF (BCE33L0147).
L-Arginine <=> Agmatine. L-Arginine <=> Agmatine + CO2 (R00566, EC 4.1.1.19). Catalysed by arginine decarboxylase: cad (BCE33L3722).
Agmatine <=> Putrescine. Agmatine + H2O <=> Putrescine + Urea (R01157, EC 3.5.3.11). Catalysed by agmatinase: speB (BCE33L5066).
Prephenate <=> 3-(4-Hydroxyphenyl)pyruvate. Prephenate + NAD+ <=> 3-(4-Hydroxyphenyl)pyruvate + CO2 + NADH + H+ (R01728, EC 1.3.1.12). Catalysed by prephenate dehydrogenase: tyrA (BCE33L2674).
Isocitrate <=> Oxalosuccinate. Isocitrate + NADP+ <=> Oxalosuccinate + NADPH + H+ (R01899, EC 1.1.1.42). Catalysed by isocitrate dehydrogenase: citC (BCE33L4334).
Oxalosuccinate <=> 2-Oxoglutarate. Oxalosuccinate <=> 2-Oxoglutarate + CO2 (R00268, EC 1.1.1.42). Catalysed by isocitrate dehydrogenase: citC.
(S)-Malate <=> Oxaloacetate. (S)-Malate + Quinone <=> Oxaloacetate + Hydroquinone (R00361, EC 1.1.5.4). Catalysed by malate dehydrogenase (quinone): mqo (BCE33L2692).
(S)-Malate <=> Fumarate. (S)-Malate <=> Fumarate + H2O (R01082, EC 4.2.1.2). Catalysed by fumarate hydratase, class I: fumA (BCE33L0397); fumarate hydratase, class II: fumC (BCE33L1587).
D-Glucose 1-phosphate <=> alpha-D-Glucose 6-phosphate (R00959, EC 5.4.2.2). Catalysed by phosphoglucomutase: manB (BCE33L4651).
alpha-D-Glucose 6-phosphate <=> beta-D-Glucose 6-phosphate (R02739, EC 5.3.1.9). Catalysed by glucose-6-phosphate isomerase: pgi (BCE33L4630).
beta-D-Glucose 6-phosphate <=> D-Glucono-1,5-lactone 6-phosphate. beta-D-Glucose 6-phosphate + NADP+ <=> D-Glucono-1,5-lactone 6-phosphate + NADPH + H+ (R02736, EC 1.1.1.363, 1.1.1.49). Catalysed by glucose-6-phosphate 1-dehydrogenase: zwf (BCE33L3083).
D-Glucono-1,5-lactone 6-phosphate <=> 6-Phospho-D-gluconate. D-Glucono-1,5-lactone 6-phosphate + H2O <=> 6-Phospho-D-gluconate (R02035, EC 3.1.1.31). Catalysed by 6-phosphogluconolactonase: BCE33L3077.
6-Phospho-D-gluconate <=> D-Ribulose 5-phosphate. 6-Phospho-D-gluconate + NADP+ <=> D-Ribulose 5-phosphate + CO2 + NADPH + H+ (R01528, EC 1.1.1.44). Catalysed by 6-phosphogluconate dehydrogenase: gnd (BCE33L0157), gnd (BCE33L3081).
6-Phospho-D-gluconate <=> D-Ribulose 5-phosphate. 6-Phospho-D-gluconate + NAD+ <=> D-Ribulose 5-phosphate + CO2 + NADH + H+ (R10221, EC 1.1.1.343). Catalysed by 6-phosphogluconate dehydrogenase: gnd.
beta-D-Glucose 6-phosphate <=> D-Glucono-1,5-lactone 6-phosphate. beta-D-Glucose 6-phosphate + NAD+ <=> D-Glucono-1,5-lactone 6-phosphate + NADH + H+ (R10907, EC 1.1.1.363). Catalysed by glucose-6-phosphate 1-dehydrogenase: zwf.
alpha-D-Glucose 6-phosphate <=> beta-D-Fructose 6-phosphate (R02740, EC 5.3.1.9). Catalysed by glucose-6-phosphate isomerase: pgi.
alpha-D-Glucose 6-phosphate <=> D-Fructose 6-phosphate (R13199, EC 5.3.1.9). Catalysed by glucose-6-phosphate isomerase: pgi.
D-Glucose 1-phosphate <=> D-Glucose 6-phosphate (R08639, EC 5.4.2.2). Catalysed by phosphoglucomutase: manB.
D-Glucose 6-phosphate <=> D-Glucose. ATP + D-Glucose <=> ADP + D-Glucose 6-phosphate (R00299, EC 2.7.1.2). Catalysed by glucokinase: glcK (BCE33L1643), glcK (BCE33L4014).
D-Gluconic acid <=> 6-Phospho-D-gluconate. ATP + D-Gluconic acid <=> ADP + 6-Phospho-D-gluconate (R01737, EC 2.7.1.12). Catalysed by gluconokinase: gntK (BCE33L0155), gntK (BCE33L3078).
D-Glucose 6-phosphate <=> D-Fructose 6-phosphate (R00771, EC 5.3.1.9). Catalysed by glucose-6-phosphate isomerase: pgi.
1D-myo-Inositol 3-phosphate <=> myo-Inositol. 1D-myo-Inositol 3-phosphate + H2O <=> myo-Inositol + Orthophosphate (R01187, EC 3.1.3.25). Catalysed by myo-inositol-1(or 4)-monophosphatase: suhB (BCE33L3718).
myo-Inositol <=> 2,4,6/3,5-Pentahydroxycyclohexanone. myo-Inositol + NAD+ <=> 2,4,6/3,5-Pentahydroxycyclohexanone + NADH + H+ (R01183, EC 1.1.1.18). Catalysed by myo-inositol 2-dehydrogenase / D-chiro-inositol 1-dehydrogenase: BCE33L2251, iolG (pE33L466_0294), iolG (pE33L466_0299).
Starch <=> D-Glucose 1-phosphate. Starch + Orthophosphate <=> Amylose + D-Glucose 1-phosphate (R02111, EC 2.4.1.1). Catalysed by glycogen phosphorylase: glgP (BCE33L4617); pullulanase: pulA (BCE33L2463), amyX (BCE33L4452).
Starch <=> Maltose + Dextrin. Starch <=> Dextrin + Maltose (R02112, EC 3.2.1.133). Catalysed by cyclomaltodextrinase / maltogenic alpha-amylase / neopullulanase: nplT (BCE33L3771).
Maltodextrin <=> Maltose. Maltodextrin + H2O <=> Maltose (R11262, EC 3.2.1.133). Catalysed by cyclomaltodextrinase / maltogenic alpha-amylase / neopullulanase: nplT.
L-Homoserine <=> O-Succinyl-L-homoserine. Succinyl-CoA + L-Homoserine <=> CoA + O-Succinyl-L-homoserine (R01777, EC 2.3.1.46). Catalysed by homoserine O-acetyltransferase/O-succinyltransferase: metX (BCE33L4482); homoserine O-succinyltransferase/O-acetyltransferase: metA (BCE33L5103).
O-Succinyl-L-homoserine <=> Succinate + L-Cystathionine. O-Succinyl-L-homoserine + L-Cysteine <=> L-Cystathionine + Succinate (R03260, EC 2.5.1.48). Catalysed by cystathionine gamma-synthase: metC (BCE33L4007).
Succinate <=> Succinyl-CoA. ATP + Succinate + CoA <=> ADP + Orthophosphate + Succinyl-CoA (R00405, EC 6.2.1.5). Catalysed by succinyl-CoA synthetase alpha subunit: sucD (BCE33L3594); succinyl-CoA synthetase beta subunit: sucC (BCE33L3595).
Succinate <=> Fumarate. Quinone + Succinate <=> Hydroquinone + Fumarate (R02164, EC 1.3.5.1). Catalysed by succinate dehydrogenase flavoprotein subunit: BCE33L4264; succinate dehydrogenase iron-sulfur subunit: sdhB (BCE33L4263); succinate dehydrogenase cytochrome b subunit: sdhC (BCE33L4265).
Succinate <=> Succinyl-CoA. Succinyl-CoA + Acetate <=> Acetyl-CoA + Succinate (R10343, EC 2.8.3.18). Catalysed by succinyl-CoA:acetate CoA-transferase: BCE33L1678.
L-Threonine <=> 2-Oxobutanoate. L-Threonine <=> 2-Oxobutanoate + Ammonia (R00996, EC 4.3.1.19). Catalysed by threonine dehydratase: ilvA, tdcB.
Penicillin <=> 6-Aminopenicillanate. Penicillin + H2O <=> Carboxylate + 6-Aminopenicillanate (R02170, EC 3.5.1.11). Catalysed by penicillin G amidase: BCE33L2980.
Penicillin <=> Penicilloic acid. Penicillin + H2O <=> Penicilloic acid (R06363, EC 3.5.2.6). Catalysed by beta-lactamase class A: bla (BCE33L2247).
Fe-coproporphyrin III <=> Coproporphyrin III. Fe-coproporphyrin III + 2 H+ <=> Coproporphyrin III + Fe2+ (R11329, EC 4.99.1.9). Catalysed by protoporphyrin/coproporphyrin ferrochelatase: hemH, BCE33L1054.
Aminofructose 6-phosphate <=> Iminoerythrose 4-phosphate. Aminofructose 6-phosphate + D-Ribose 5-phosphate <=> Iminoerythrose 4-phosphate + Sedoheptulose 7-phosphate (R06590, EC 2.2.1.1). Catalysed by transketolase: tkt.
AMP <=> ADP. ATP + AMP <=> 2 ADP (R00127, EC 2.7.4.3). Catalysed by adenylate kinase: adk (BCE33L0125).
IMP <=> 1-(5'-Phosphoribosyl)-5-formamido-4-imidazolecarboxamide. IMP + H2O <=> 1-(5'-Phosphoribosyl)-5-formamido-4-imidazolecarboxamide (R01127, EC 3.5.4.10). Catalysed by phosphoribosylaminoimidazolecarboxamide formyltransferase / IMP cyclohydrolase: purH (BCE33L0273).
IMP <=> Xanthosine 5'-phosphate. IMP + NAD+ + H2O <=> Xanthosine 5'-phosphate + NADH + H+ (R01130, EC 1.1.1.205). Catalysed by IMP dehydrogenase: guaB (BCE33L0009).
Xanthosine 5'-phosphate <=> Xanthine. Xanthosine 5'-phosphate + Diphosphate <=> Xanthine + 5-Phospho-alpha-D-ribose 1-diphosphate (R02142, EC 2.4.2.22, 2.4.2.8). Catalysed by hypoxanthine phosphoribosyltransferase: hprT (BCE33L0059), hpt (BCE33L4569); xanthine phosphoribosyltransferase: xpt (BCE33L1448).
Xanthosine 5'-phosphate <=> Xanthosine. Xanthosine 5'-phosphate + H2O <=> Xanthosine + Orthophosphate (R02719, EC 3.1.3.5). Catalysed by 5'-nucleotidase: BCE33L3856; 5'-nucleotidase / UDP-sugar diphosphatase: ushA (BCE33L2864).
Xanthosine <=> Xanthine. Xanthosine + H2O <=> Xanthine + D-Ribose (R02143, EC 3.2.2.1). Catalysed by purine nucleosidase: iunH (BCE33L2619), BCE33L3260, BCE33L4823.
Xanthosine <=> Xanthine. Xanthosine + Orthophosphate <=> Xanthine + alpha-D-Ribose 1-phosphate (R02297, EC 2.4.2.1). Catalysed by purine-nucleoside phosphorylase: deoD (BCE33L3843); purine-nucleoside phosphorylase: deoD (BCE33L1344).
L-Asparagine <=> L-Aspartate. ATP + L-Aspartate + Ammonia <=> AMP + Diphosphate + L-Asparagine (R00483, EC 6.3.1.1). Catalysed by aspartate--ammonia ligase: asnA (BCE33L1620).
L-Asparagine <=> L-Aspartate. L-Asparagine + H2O <=> L-Aspartate + Ammonia (R00485, EC 3.5.1.1). Catalysed by L-asparaginase: ansA (BCE33L1377), aspG (BCE33L2846).
Sulfate <=> Adenylyl sulfate. ATP + Sulfate <=> Diphosphate + Adenylyl sulfate (R00529, EC 2.7.7.4). Catalysed by sulfate adenylyltransferase: sat (BCE33L1305).
L-Asparagine <=> L-Aspartate. ATP + L-Aspartate + L-Glutamine + H2O <=> AMP + Diphosphate + L-Asparagine + L-Glutamate (R00578, EC 6.3.5.4). Catalysed by asparagine synthase (glutamine-hydrolysing): asnO (BCE33L1053), asnO (BCE33L1577), asnB (BCE33L2033).
N-Acetylornithine <=> L-Ornithine. N-Acetylornithine + H2O <=> Acetate + L-Ornithine (R00669, EC 3.5.1.16). Catalysed by acetylornithine deacetylase: argE (BCE33L2076).
(S)-Lactate <=> Pyruvate. (S)-Lactate + NAD+ <=> Pyruvate + NADH + H+ (R00703, EC 1.1.1.27). Catalysed by L-lactate dehydrogenase: ldh (BCE33L1741), ldhP (BCE33L4624), ldhB (BCE33L4723).
Ethanol <=> Acetaldehyde. Ethanol + NAD+ <=> Acetaldehyde + NADH + H+ (R00754, EC 1.1.1.1). Catalysed by alcohol dehydrogenase: gbsB (BCE33L2005), adhB (BCE33L2331), BCE33L3221; S-(hydroxymethyl)glutathione dehydrogenase / alcohol dehydrogenase: adhB (BCE33L2838); acetaldehyde dehydrogenase / alcohol dehydrogenase: BCE33L4115; alcohol dehydrogenase, propanol-preferring: adhB (BCE33L2048).
5-Phosphoribosylamine <=> 5-Phospho-alpha-D-ribose 1-diphosphate. 5-Phosphoribosylamine + Diphosphate + L-Glutamate <=> L-Glutamine + 5-Phospho-alpha-D-ribose 1-diphosphate + H2O (R01072, EC 2.4.2.14). Catalysed by amidophosphoribosyltransferase: purF (BCE33L0270).
L-Leucine <=> 4-Methyl-2-oxopentanoate. L-Leucine + H2O + NAD+ <=> 4-Methyl-2-oxopentanoate + Ammonia + NADH + H+ (R01088, EC 1.4.1.9). Catalysed by leucine dehydrogenase: dhlE.
L-Leucine <=> 4-Methyl-2-oxopentanoate. L-Leucine + 2-Oxoglutarate <=> 4-Methyl-2-oxopentanoate + L-Glutamate (R01090, EC 2.6.1.42). Catalysed by branched-chain amino acid aminotransferase: ilvE.
Butanoyl-CoA <=> Crotonoyl-CoA. Butanoyl-CoA + FAD <=> FADH2 + Crotonoyl-CoA (R01175, EC 1.3.8.1). Catalysed by butyryl-CoA dehydrogenase: BCE33L5041.
alpha-D-Glucose <=> beta-D-Glucose (R01602, EC 5.1.3.3). Catalysed by aldose 1-epimerase: galM (pE33L466_0354).
beta-D-Glucose <=> beta-D-Glucose 6-phosphate. ATP + beta-D-Glucose <=> ADP + beta-D-Glucose 6-phosphate (R01600, EC 2.7.1.2). Catalysed by glucokinase: glcK.
Apo-[acyl-carrier protein] <=> Acyl-carrier protein. CoA + Apo-[acyl-carrier protein] <=> Adenosine 3',5'-bisphosphate + Acyl-carrier protein (R01625, EC 2.7.8.7). Catalysed by holo-[acyl-carrier protein] synthase: acpS (BCE33L0224).
alpha-D-Glucose <=> alpha-D-Glucose 6-phosphate. ATP + alpha-D-Glucose <=> ADP + alpha-D-Glucose 6-phosphate (R01786, EC 2.7.1.2). Catalysed by glucokinase: glcK.
N-Acetylornithine <=> N-Acetyl-L-glutamate 5-semialdehyde. N-Acetylornithine + 2-Oxoglutarate <=> N-Acetyl-L-glutamate 5-semialdehyde + L-Glutamate (R02283, EC 2.6.1.11). Catalysed by acetylornithine/N-succinyldiaminopimelate aminotransferase: argD (BCE33L2746), argD (BCE33L3884).
N6-Acetyl-LL-2,6-diaminoheptanedioate <=> LL-2,6-Diaminoheptanedioate. N6-Acetyl-LL-2,6-diaminoheptanedioate + H2O <=> Acetate + LL-2,6-Diaminoheptanedioate (R02733, EC 3.5.1.47). Catalysed by N-acetyldiaminopimelate deacetylase: BCE33L3738.
(R,R)-Butane-2,3-diol <=> (R)-Acetoin. (R,R)-Butane-2,3-diol + NAD+ <=> (R)-Acetoin + NADH + H+ (R02946, EC 1.1.1.4). Catalysed by (R,R)-butanediol dehydrogenase / meso-butanediol dehydrogenase / diacetyl reductase: adhB (BCE33L0584), gutB (BCE33L0739), pE33L466_0357.
(S)-3-Hydroxybutanoyl-CoA <=> Crotonoyl-CoA. (S)-3-Hydroxybutanoyl-CoA <=> Crotonoyl-CoA + H2O (R03026, EC 4.2.1.150). Catalysed by short-chain-enoyl-CoA hydratase: crt (BCE33L2290).
(S)-2-Methylbutanoyl-CoA <=> 2-Methylbut-2-enoyl-CoA. (S)-2-Methylbutanoyl-CoA + Acceptor <=> 2-Methylbut-2-enoyl-CoA + Reduced acceptor (R03172, EC 1.3.8.1). Catalysed by butyryl-CoA dehydrogenase: BCE33L5041.
Links (S)-2-Methylbutanoyl-CoA and CoA. (S)-2-Methylbutanoyl-CoA + Enzyme N6-(dihydrolipoyl)lysine <=> CoA + [Dihydrolipoyllysine-residue (2-methylpropanoyl)transferase] S-(2-methylbutanoyl)dihydrolipoyllysine (R03174, EC 2.3.1.168). Catalysed by 2-oxoisovalerate dehydrogenase E2 component (dihydrolipoyl transacylase): BCE33L3912.
5-Phosphoribosylamine <=> 5'-Phosphoribosylglycinamide. ATP + 5-Phosphoribosylamine + Glycine <=> ADP + Orthophosphate + 5'-Phosphoribosylglycinamide (R04144, EC 6.3.4.13). Catalysed by phosphoribosylamine---glycine ligase: purD (BCE33L0274).
5'-Phosphoribosylglycinamide <=> 5'-Phosphoribosyl-N-formylglycinamide. 10-Formyltetrahydrofolate + 5'-Phosphoribosylglycinamide <=> Tetrahydrofolate + 5'-Phosphoribosyl-N-formylglycinamide (R04325, EC 2.1.2.2). Catalysed by phosphoribosylglycinamide formyltransferase 1: purN (BCE33L0272).
5'-Phosphoribosyl-N-formylglycinamide <=> 2-(Formamido)-N1-(5'-phosphoribosyl)acetamidine. ATP + 5'-Phosphoribosyl-N-formylglycinamide + L-Glutamine + H2O <=> ADP + Orthophosphate + 2-(Formamido)-N1-(5'-phosphoribosyl)acetamidine + L-Glutamate (R04463, EC 6.3.5.3). Catalysed by phosphoribosylformylglycinamidine synthase subunit PurS: purS (BCE33L0267); phosphoribosylformylglycinamidine synthase subunit PurQ / glutaminase: purQ; phosphoribosylformylglycinamidine synthase subunit PurL: purL (BCE33L0269).
2-(Formamido)-N1-(5'-phosphoribosyl)acetamidine <=> Aminoimidazole ribotide. ATP + 2-(Formamido)-N1-(5'-phosphoribosyl)acetamidine <=> ADP + Orthophosphate + Aminoimidazole ribotide (R04208, EC 6.3.3.1). Catalysed by phosphoribosylformylglycinamidine cyclo-ligase: purM (BCE33L0271).
Aminoimidazole ribotide <=> 5-Carboxyamino-1-(5-phospho-D-ribosyl)imidazole. ATP + Aminoimidazole ribotide + HCO3- <=> ADP + Orthophosphate + 5-Carboxyamino-1-(5-phospho-D-ribosyl)imidazole (R07404, EC 6.3.4.18). Catalysed by 5-(carboxyamino)imidazole ribonucleotide synthase: purK (BCE33L0264).
5-Carboxyamino-1-(5-phospho-D-ribosyl)imidazole <=> 1-(5-Phospho-D-ribosyl)-5-amino-4-imidazolecarboxylate (R07405, EC 5.4.99.18). Catalysed by 5-(carboxyamino)imidazole ribonucleotide mutase: purE (BCE33L0263).
1-(5-Phospho-D-ribosyl)-5-amino-4-imidazolecarboxylate <=> 1-(5'-Phosphoribosyl)-5-amino-4-(N-succinocarboxamide)-imidazole. ATP + 1-(5-Phospho-D-ribosyl)-5-amino-4-imidazolecarboxylate + L-Aspartate <=> ADP + Orthophosphate + 1-(5'-Phosphoribosyl)-5-amino-4-(N-succinocarboxamide)-imidazole (R04591, EC 6.3.2.6). Catalysed by phosphoribosylaminoimidazole-succinocarboxamide synthase: purC (BCE33L0266).
1-(5'-Phosphoribosyl)-5-amino-4-(N-succinocarboxamide)-imidazole <=> 1-(5'-Phosphoribosyl)-5-amino-4-imidazolecarboxamide. 1-(5'-Phosphoribosyl)-5-amino-4-(N-succinocarboxamide)-imidazole <=> Fumarate + 1-(5'-Phosphoribosyl)-5-amino-4-imidazolecarboxamide (R04559, EC 4.3.2.2). Catalysed by adenylosuccinate lyase: purB (BCE33L0265).
1-(5'-Phosphoribosyl)-5-amino-4-imidazolecarboxamide <=> 1-(5'-Phosphoribosyl)-5-formamido-4-imidazolecarboxamide. 10-Formyltetrahydrofolate + 1-(5'-Phosphoribosyl)-5-amino-4-imidazolecarboxamide <=> Tetrahydrofolate + 1-(5'-Phosphoribosyl)-5-formamido-4-imidazolecarboxamide (R04560, EC 2.1.2.3). Catalysed by phosphoribosylaminoimidazolecarboxamide formyltransferase / IMP cyclohydrolase: purH.
N6-Acetyl-LL-2,6-diaminoheptanedioate <=> N-Acetyl-L-2-amino-6-oxopimelate. N6-Acetyl-LL-2,6-diaminoheptanedioate + 2-Oxoglutarate <=> N-Acetyl-L-2-amino-6-oxopimelate + L-Glutamate (R04467, EC 2.6.1.-). Catalysed by aminotransferase: BCE33L3766, patA (pE33L466_0316).
2-Octaprenyl-6-methoxy-1,4-benzoquinone <=> 2-Octaprenyl-3-methyl-6-methoxy-1,4-benzoquinone. 2-Octaprenyl-6-methoxy-1,4-benzoquinone + S-Adenosyl-L-methionine <=> 2-Octaprenyl-3-methyl-6-methoxy-1,4-benzoquinone + S-Adenosyl-L-homocysteine (R04990). Catalysed by demethylmenaquinone methyltransferase / 2-methoxy-6-polyprenyl-1,4-benzoquinol methylase: menG.
meso-2,3-Butanediol <=> (S)-Acetoin. meso-2,3-Butanediol + NAD+ <=> (S)-Acetoin + NADH + H+ (R10504, EC 1.1.1.-). Catalysed by (R,R)-butanediol dehydrogenase / meso-butanediol dehydrogenase / diacetyl reductase: adhB, gutB, pE33L466_0357.
Links Sinigrin and Sinigrin-6-phosphate. Sinigrin + Protein N(pi)-phospho-L-histidine <=> Sinigrin-6-phosphate + Protein histidine (R13791, EC 2.7.1.-). Catalysed by beta-glucoside PTS system EIICBA component: bglP (BCE33L0859).
UDP-glucose <=> D-Glucose 1-phosphate. UTP + D-Glucose 1-phosphate <=> Diphosphate + UDP-glucose (R00289, EC 2.7.7.9). Catalysed by UTP--glucose-1-phosphate uridylyltransferase: gtaB (BCE33L4650).
Sucrose <=> D-Fructose. Sucrose + H2O <=> D-Fructose + D-Glucose (R00801, EC 3.2.1.20). Catalysed by alpha-glucosidase: BCE33L0343.
(S)-3-Methyl-2-oxopentanoic acid + Enzyme N6-(lipoyl)lysine <=> [Dihydrolipoyllysine-residue (2-methylpropanoyl)transferase] S-(2-methylbutanoyl)dihydrolipoyllysine + CO2 (R04225, EC 1.2.4.4). Catalysed by 2-oxoisovalerate dehydrogenase E1 component subunit alpha: bfmbAa (BCE33L3914); 2-oxoisovalerate dehydrogenase E1 component subunit beta: bfmbAb (BCE33L3913).
Enzyme N6-(dihydrolipoyl)lysine + NAD+ <=> Enzyme N6-(lipoyl)lysine + NADH + H+ (R07618, EC 1.8.1.4). Catalysed by dihydrolipoyl dehydrogenase: acoL, pdhD, bfmbC.
Sinigrin-6-phosphate + H2O <=> Allyl isothiocyanate + Sulfate + D-Glucose 6-phosphate (R13792, EC 3.2.1.86). Catalysed by 6-phospho-beta-glucosidase: bglH (BCE33L0860).

Other genes on the map:
nos (BCE33L5141): nitric-oxide synthase, oxygenase subunit (NO synthase) [K00491; EC 1.14.14.47]
plsX (BCE33L3612): fatty acid/phospholipid synthesis protein [K03621; EC 2.3.1.274]
conserved hypothetical protein (BCE33L1798): possible acyl carrier protein [K24111]

Modules complete in this genome:
Lysine biosynthesis, DAP aminotransferase pathway, aspartate => lysine (M00527)
Valine/isoleucine biosynthesis, pyruvate => valine / 2-oxobutanoate => isoleucine (M00019)
Cysteine biosynthesis, serine => cysteine (M00021)
Shikimate pathway, phosphoenolpyruvate + erythrose-4P => chorismate (M00022)
Tryptophan biosynthesis, chorismate => tryptophan (M00023)
Riboflavin biosynthesis, plants and bacteria, GTP => riboflavin/FMN/FAD (M00125)
C10-C20 isoprenoid biosynthesis, bacteria (M00364)
Histidine biosynthesis, PRPP => histidine (M00026)
Glyoxylate cycle (M00012)
Menaquinone biosynthesis, chorismate (+ polyprenyl-PP) => menaquinol (M00116)
Pantothenate biosynthesis, valine/L-aspartate => pantothenate (M00119)
Threonine biosynthesis, aspartate => homoserine => threonine (M00018)
C5 isoprenoid biosynthesis, non-mevalonate pathway (M00096)
Leucine biosynthesis, 2-oxoisovalerate => 2-oxoisocaproate (M00432)
Siroheme biosynthesis, glutamyl-tRNA => siroheme (M00846)
dTDP-L-Rha biosynthesis, Glc-1P => dTDP-L-Rha (M00793)
Petrobactin biosynthesis, spermidine => petrobactin (M01060)

Related pathways:
Glycolysis / Gluconeogenesis; Citrate cycle (TCA cycle); Pentose phosphate pathway; Ascorbate and aldarate metabolism; Ubiquinone and other terpenoid-quinone biosynthesis; Arginine biosynthesis; Purine metabolism; Alanine, aspartate and glutamate metabolism; Glycine, serine and threonine metabolism; Monobactam biosynthesis; Cysteine and methionine metabolism; Valine, leucine and isoleucine degradation; Valine, leucine and isoleucine biosynthesis; Lysine biosynthesis; Penicillin and cephalosporin biosynthesis; Carbapenem biosynthesis; Histidine metabolism; Tryptophan metabolism; Phenylalanine, tyrosine and tryptophan biosynthesis; Novobiocin biosynthesis; Phosphonate and phosphinate metabolism; Cyanoamino acid metabolism; Starch and sucrose metabolism; Streptomycin biosynthesis; Polyketide sugar unit biosynthesis; Acarbose and validamycin biosynthesis; Glycerophospholipid metabolism; alpha-Linolenic acid metabolism; Glyoxylate and dicarboxylate metabolism; Butanoate metabolism; Riboflavin metabolism; Pantothenate and CoA biosynthesis; Porphyrin metabolism; Terpenoid backbone biosynthesis; Biosynthesis of various plant secondary metabolites; Biosynthesis of siderophore group nonribosomal peptides
